Gut microbiome atlas model msp_1404: Histidine metabolism
Organism: Prevotella bivia (metagenomic species pangenome msp_1404)
8 reactions.
The model file names no subsystems; reactions are grouped by the subsystem or pathway that their identifiers have in BiGG, VMH, KEGG or MetaCyc, so a group may be only a fragment of its pathway.

- ATP + PRPP → PPi + Phosphoribosyl-ATP in the cytosol. 1-(5-Phospho-D-ribosyl)-ATP:pyrophosphate phosphoribosyl-transferase (EC 2.4.2.17), no gene assigned.
- H2O + Carnosine ⇌ beta-Alanine + L-Histidine in the cytosol. Nalpha-(beta-alanyl)-L-histidine hydrolase (EC 3.4.13.3, 3.4.13.20), no gene assigned.
- L-Histidine ⇌ NH3 + Urocanate in the cytosol. L-Histidine ammonia-lyase (EC 4.3.1.3), no gene assigned.
- H2O + 4-Imidazolone-5-propanoate → N-Formimino-L-glutamate in the cytosol. 4-imidazolone-5-propanoate amidohydrolase (EC 3.5.2.7), no gene assigned.
- L-Glutamate + 5-Formiminotetrahydrofolate ⇌ Tetrahydrofolate + N-Formimino-L-glutamate in the cytosol. 5-Formiminotetrahydrofolate:L-glutamate N-formiminotransferase (EC 2.1.2.5), no gene assigned.
- 4-Imidazolone-5-propanoate → H2O + Urocanate in the cytosol. 4,5-Dihydro-4-oxo-5-imidazolepropanoate hydro-lyase (EC 4.2.1.49), no gene assigned.
- H2O + L-histidinol-phosphate → Phosphate + H+ + L-Histidinol in the cytosol. L-Histidinol-phosphate phosphohydrolase (EC 3.1.3.15), no gene assigned.
- 2-Oxoglutarate + L-histidinol-phosphate ⇌ L-Glutamate + imidazole acetol-phosphate in the cytosol. 5-Amino-2-oxopentanoate:2-oxoglutarate aminotransferase (EC 2.6.1.9), no gene assigned.